Phenylobacterium-zucineum (paromita98/RECONSTRUCTION-OF-GENOME-SCALE-METABOLIC-MODEL): L-lysine fermentation to acetate and butanoate
Organism: Phenylobacterium zucineum
7 reactions and 20 genes.

1. acetyl-CoA:phosphate acetyltransferase (rxn00173_c0), EC 2.3.1.8
   Phosphate + Acetyl-CoA <=> CoA + Acetylphosphate  (cytosol)

2. ATP:acetate phosphotransferase (rxn00225_c0), EC 2.7.2.1
   ATP + Acetate <=> ADP + Acetylphosphate  (cytosol)
   Genes: NC_011143_1_244993_243869 or NC_011143_1_86278_85400

3. Acetyl-CoA:acetyl-CoA C-acetyltransferase (rxn00178_c0), EC 2.3.1.9
   2 Acetyl-CoA <=> CoA + Acetoacetyl-CoA  (cytosol)
   Genes: NC_011144_1_1249111_1247864 or NC_011144_1_2245783_2244569 or NC_011144_1_2677146_2675965 or NC_011144_1_2871891_2870728 or NC_011144_1_3651534_3652730 or NC_011144_1_438655_439815 or NC_011144_1_840349_839177

4. Butanoyl-CoA:acetoacetate CoA-transferase (rxn00994_c0), EC 2.8.3.9
   Butyryl-CoA + Acetoacetate <=> Acetoacetyl-CoA + Butyrate  (cytosol)
   Genes: NC_011144_1_313424_314056

5. L-Lysine 2,3-aminomutase (rxn00321_c0), EC 5.4.3.2
   L-Lysine <=> L-beta-Lysine  (cytosol)
   Genes: NC_011144_1_3059932_3058982

6. Butyryl-CoA dehydrogenase (Etf complex) (rxn90001_c0), EC 1.3.1.109
   2 NADH + Crotonyl-CoA + 2 Oxidizedferredoxin => 2 NAD + Butyryl-CoA + 2 Reducedferredoxin  (cytosol)
   Genes: NC_011144_1_1461261_1462418 or NC_011144_1_1885801_1884668 or NC_011144_1_2678619_2677510 or NC_011144_1_2740088_2738955 or NC_011144_1_2898465_2897332 or NC_011144_1_392326_391217 or NC_011144_1_984620_985723

7. butanoyl-CoA:acetyl-CoA C-butanoyltransferase (rxn00874_c0), EC 2.3.1.9, 2.3.1.16
   Acetyl-CoA + Butyryl-CoA <=> CoA + 3-Oxohexanoyl-CoA  (cytosol)
   Genes: NC_011144_1_3651537_3652730 or NC_011144_1_438649_439815

Genes: NC_011144_1_1249111_1247864, NC_011144_1_2245783_2244569, NC_011144_1_2677146_2675965, NC_011144_1_2871891_2870728, NC_011144_1_3651534_3652730, NC_011144_1_438655_439815, NC_011144_1_840349_839177, NC_011143_1_244993_243869, NC_011143_1_86278_85400, NC_011144_1_3059932_3058982, NC_011144_1_3651537_3652730, NC_011144_1_438649_439815, NC_011144_1_313424_314056, NC_011144_1_1461261_1462418, NC_011144_1_1885801_1884668, NC_011144_1_2678619_2677510, NC_011144_1_2740088_2738955, NC_011144_1_2898465_2897332, NC_011144_1_392326_391217, NC_011144_1_984620_985723